mevalonate pathway III (archaea) in Phaeodactylum tricornutum
Subsystem of 16bestgem Phaeodactylum tricornutum, a genome-scale metabolic model of Phaeodactylum tricornutum. It holds 4 reactions and 15 genes.

1. (R)-Mevalonate:NADP+ oxidoreductase (CoA acylating)
   2 NADP+ + coenzyme A + (R)-mevalonate <=> 2 H+ + 2 NADPH + (S)-3-hydroxy-3-methylglutaryl-CoA  (cytosol)
   Genes: PHATRDRAFT_16870

2. (S)-3-Hydroxy-3-methylglutaryl-CoA acetoacetyl-CoA-lyase
   acetoacetyl-CoA + H2O + acetyl-CoA <=> H+ + coenzyme A + (S)-3-hydroxy-3-methylglutaryl-CoA  (cytosol)
   Genes: (PHATRDRAFT_38977) or (PHATRDRAFT_16649) or (PHATRDRAFT_45618) or (PHATRDRAFT_44708) or (PHATRDRAFT_16649 and PHATRDRAFT_38977)

3. beta-ketoacyl-CoA thiolase
   2 acetyl-CoA <=> acetoacetyl-CoA + coenzyme A  (cytosol)
   Genes: (PHATR_28068) or (PHATRDRAFT_35240) or (PHATRDRAFT_45947) or (PHATRDRAFT_41969) or (PHATRDRAFT_47942) or (PHATRDRAFT_23913) or (PHATRDRAFT_30067)

4. Isopentenyl-diphosphate delta3-delta2-isomerase
   3-methylbut-3-en-1-yl diphosphate <=> prenyl diphosphate  (cytosol)
   Genes: (PHATRDRAFT_12533 and PHATRDRAFT_12972) or (PHATRDRAFT_12533 and PHATRDRAFT_12972 and PHATRDRAFT_13160) or (PHATRDRAFT_12533) or (PHATRDRAFT_12972)